Cardiolipin Biosynthesis CL(i-13:0/14:0/i-18:0/25:0) (PW316387)

Organism: Mus musculus
Category: Metabolic
Propagated by homology from PW233335

Summary:
Cardiolipin (CL) is an important component of the inner mitochondrial membrane where it constitutes about 20% of the total lipid composition. It is essential for the optimal function of numerous enzymes that are involved in mitochondrial energy metabolism (Wikipedia). Cardiolipin biosynthesis occurs mainly in the mitochondria, but there also exists an alternative synthesis route for CDP-diacylglycerol that takes place in the endoplasmic reticulum. This second route may supplement this pathway. All membrane-localized enzymes are coloured dark green in the image. First, dihydroxyacetone phosphate (or glycerone phosphate) from glycolysis is used by the cytosolic enzyme glycerol-3-phosphate dehydrogenase [NAD(+)] to synthesize sn-glycerol 3-phosphate. Second, the mitochondrial outer membrane enzyme glycerol-3-phosphate acyltransferase esterifies an acyl-group to the sn-1 position of sn-glycerol 3-phosphate to form 1-acyl-sn-glycerol 3-phosphate (lysophosphatidic acid or LPA). Third, the enzyme 1-acyl-sn-glycerol-3-phosphate acyltransferase converts LPA into phosphatidic acid (PA or 1,2-diacyl-sn-glycerol 3-phosphate) by esterifying an acyl-group to the sn-2 position of the glycerol backbone. PA is then transferred to the inner mitochondrial membrane to continue cardiolipin synthesis. Fourth, magnesium-dependent phosphatidate cytidylyltransferase catalyzes the conversion of PA into CDP-diacylglycerol. Fifth, CDP-diacylglycerol--glycerol-3-phosphate 3-phosphatidyltransferase synthesizes phosphatidylglycerophosphate (PGP). Sixth, phosphatidylglycerophosphatase and protein-tyrosine phosphatase dephosphorylates PGP to form phosphatidylglycerol (PG). Last, cardiolipin synthase catalyzes the synthesis of cardiolipin by transferring a phosphatidyl group from a second CDP-diacylglycerol to PG. It requires a divalent metal cation cofactor.

Proteins:
Glycerol-3-phosphate dehydrogenase [NAD(+)], cytoplasmic (Gpd1, P13707); Glycerol-3-phosphate dehydrogenase [NAD(+)], cytoplasmic (Gpd1, Q5DTS5); 1-Acyl-sn-glycerol-3-phosphate acyltransferase epsilon (Agpat5, Q9D1E8); 1-acyl-sn-glycerol-3-phosphate acyltransferase epsilon (Agpat5, Q8CGN6); Phosphatidate cytidylyltransferase 2 (Cds2, Q99L43); Phosphatidate cytidylyltransferase 2 (Cds2, Q6NSU1); CDP-diacylglycerol--glycerol-3-phosphate 3-phosphatidyltransferase, mitochondrial (Pgs1, Q8BHF7); CDP-diacylglycerol--glycerol-3-phosphate 3-phosphatidyltransferase, mitochondrial (Pgs1, Q8R4R7); Phosphatidylglycerophosphatase and protein-tyrosine phosphatase 1 (Ptpmt1, Q66GT5); Phosphatidylglycerophosphatase and protein-tyrosine phosphatase 1 (Ptpmt1, Q9D622); Glycerol-3-phosphate acyltransferase; Cardiolipin synthase

Genes in the diagram:
Gpam, Crls1

Metabolites:
Coenzyme A; Cytidine monophosphate; Cytidine triphosphate; Dihydroxyacetone phosphate; Glycerol 3-phosphate; Hydrogen Ion; Isotridecanoyl-CoA; LysoPA(i-13:0/0:0); NAD; NADH; PG(16:0/16:0); Phosphate; Pyrophosphate; Tetradecanoyl-CoA ; Water

Reactions among these elements:
1. Dihydroxyacetone phosphate + NADH => Glycerol 3-phosphate + NAD; catalyst: Glycerol-3-phosphate dehydrogenase [NAD(+)], cytoplasmic (Gpd1)
2. Isotridecanoyl-CoA + Glycerol 3-phosphate => Coenzyme A + LysoPA(i-13:0/0:0); catalyst: Glycerol-3-phosphate acyltransferase